# Metabolic pathways - Prochlorococcus marinus subsp. pastoris CCMP1986 (part 1 of 5)
KEGG pathway pmm01100
Organism: Prochlorococcus marinus subsp. pastoris CCMP1986 (Prokaryotes > Bacteria > Cyanobacteriota > Prochlorococcus)
The steps and any description are KEGG's general ones. This genome's genes are matched to them by orthology.
Class: Pathway map

## Fatty acid biosynthesis, elongation (module M00083, complete in this genome)
Step 1: Acetyl-[acyl-carrier protein] + Malonyl-[acyl-carrier protein] <=> Acetoacetyl-[acp]. Acetyl-[acyl-carrier protein] + Malonyl-[acyl-carrier protein] <=> Acetoacetyl-[acp] + CO2 + Acyl-carrier protein (R04355, EC 2.3.1.179). Catalysed by 3-oxoacyl-[acyl-carrier-protein] synthase II: fabF (PMM1609).
Step 2: Acetoacetyl-[acp] <=> (3R)-3-Hydroxybutanoyl-[acyl-carrier protein]. (3R)-3-Hydroxybutanoyl-[acyl-carrier protein] + NADP+ <=> Acetoacetyl-[acp] + NADPH + H+ (R04533, EC 1.1.1.100). Catalysed by 3-oxoacyl-[acyl-carrier protein] reductase: fabG (PMM0453).
Step 3: (3R)-3-Hydroxybutanoyl-[acyl-carrier protein] <=> But-2-enoyl-[acyl-carrier protein]. (3R)-3-Hydroxybutanoyl-[acyl-carrier protein] <=> But-2-enoyl-[acyl-carrier protein] + H2O (R04428, EC 4.2.1.59). Catalysed by 3-hydroxyacyl-[acyl-carrier-protein] dehydratase: PMM1336.
Step 4: But-2-enoyl-[acyl-carrier protein] <=> Butyryl-[acp]. Butyryl-[acp] + NAD+ <=> But-2-enoyl-[acyl-carrier protein] + NADH + H+ (R04429, EC 1.3.1.9). Catalysed by enoyl-[acyl-carrier protein] reductase I: fabI (PMM0282). Alternatively: Butyryl-[acp] + NADP+ <=> But-2-enoyl-[acyl-carrier protein] + NADPH + H+ (R04430, EC 1.3.1.10). Catalysed by enoyl-[acyl-carrier protein] reductase I: fabI.
Step 5: Butyryl-[acp] + Malonyl-[acyl-carrier protein] <=> 3-Oxohexanoyl-[acp]. Butyryl-[acp] + Malonyl-[acyl-carrier protein] <=> 3-Oxohexanoyl-[acp] + CO2 + Acyl-carrier protein (R04952, EC 2.3.1.179). Catalysed by 3-oxoacyl-[acyl-carrier-protein] synthase II: fabF.
Step 6: 3-Oxohexanoyl-[acp] <=> (3R)-3-Hydroxyhexanoyl-[acyl-carrier protein]. (3R)-3-Hydroxyhexanoyl-[acyl-carrier protein] + NADP+ <=> 3-Oxohexanoyl-[acp] + NADPH + H+ (R04953, EC 1.1.1.100). Catalysed by 3-oxoacyl-[acyl-carrier protein] reductase: fabG.
Step 7: (3R)-3-Hydroxyhexanoyl-[acyl-carrier protein] <=> trans-Hex-2-enoyl-[acp]. (3R)-3-Hydroxyhexanoyl-[acyl-carrier protein] <=> trans-Hex-2-enoyl-[acp] + H2O (R04954, EC 4.2.1.59). Catalysed by 3-hydroxyacyl-[acyl-carrier-protein] dehydratase: PMM1336.
Step 8: trans-Hex-2-enoyl-[acp] <=> Hexanoyl-[acp]. Hexanoyl-[acp] + NAD+ <=> trans-Hex-2-enoyl-[acp] + NADH + H+ (R04955, EC 1.3.1.9). Catalysed by enoyl-[acyl-carrier protein] reductase I: fabI. Alternatively: Hexanoyl-[acp] + NADP+ <=> trans-Hex-2-enoyl-[acp] + NADPH + H+ (R04956, EC 1.3.1.10). Catalysed by enoyl-[acyl-carrier protein] reductase I: fabI.
Step 9: Hexanoyl-[acp] + Malonyl-[acyl-carrier protein] <=> 3-Oxooctanoyl-[acp]. Hexanoyl-[acp] + Malonyl-[acyl-carrier protein] <=> 3-Oxooctanoyl-[acp] + CO2 + Acyl-carrier protein (R04957, EC 2.3.1.179). Catalysed by 3-oxoacyl-[acyl-carrier-protein] synthase II: fabF.
Step 10: 3-Oxooctanoyl-[acp] <=> (3R)-3-Hydroxyoctanoyl-[acyl-carrier protein]. (3R)-3-Hydroxyoctanoyl-[acyl-carrier protein] + NADP+ <=> 3-Oxooctanoyl-[acp] + NADPH + H+ (R04536, EC 1.1.1.100). Catalysed by 3-oxoacyl-[acyl-carrier protein] reductase: fabG.
Step 11: (3R)-3-Hydroxyoctanoyl-[acyl-carrier protein] <=> trans-Oct-2-enoyl-[acp]. (3R)-3-Hydroxyoctanoyl-[acyl-carrier protein] <=> trans-Oct-2-enoyl-[acp] + H2O (R04537, EC 4.2.1.59). Catalysed by 3-hydroxyacyl-[acyl-carrier-protein] dehydratase: PMM1336.
Step 12: trans-Oct-2-enoyl-[acp] <=> Octanoyl-[acp]. Octanoyl-[acp] + NAD+ <=> trans-Oct-2-enoyl-[acp] + NADH + H+ (R04958, EC 1.3.1.9). Catalysed by enoyl-[acyl-carrier protein] reductase I: fabI. Alternatively: Octanoyl-[acp] + NADP+ <=> trans-Oct-2-enoyl-[acp] + NADPH + H+ (R04959, EC 1.3.1.10). Catalysed by enoyl-[acyl-carrier protein] reductase I: fabI.
Step 13: Octanoyl-[acp] + Malonyl-[acyl-carrier protein] <=> 3-Oxodecanoyl-[acp]. Octanoyl-[acp] + Malonyl-[acyl-carrier protein] <=> 3-Oxodecanoyl-[acp] + CO2 + Acyl-carrier protein (R04960, EC 2.3.1.179). Catalysed by 3-oxoacyl-[acyl-carrier-protein] synthase II: fabF.
Step 14: 3-Oxodecanoyl-[acp] <=> (3R)-3-Hydroxydecanoyl-[acyl-carrier protein]. (3R)-3-Hydroxydecanoyl-[acyl-carrier protein] + NADP+ <=> 3-Oxodecanoyl-[acp] + NADPH (R04534, EC 1.1.1.100). Catalysed by 3-oxoacyl-[acyl-carrier protein] reductase: fabG.
Step 15: (3R)-3-Hydroxydecanoyl-[acyl-carrier protein] <=> trans-Dec-2-enoyl-[acp]. (3R)-3-Hydroxydecanoyl-[acyl-carrier protein] <=> trans-Dec-2-enoyl-[acp] + H2O (R04535, EC 4.2.1.59). Catalysed by 3-hydroxyacyl-[acyl-carrier-protein] dehydratase: PMM1336.
Step 16: trans-Dec-2-enoyl-[acp] <=> Decanoyl-[acp]. Decanoyl-[acp] + NAD+ <=> trans-Dec-2-enoyl-[acp] + NADH + H+ (R04961, EC 1.3.1.9). Catalysed by enoyl-[acyl-carrier protein] reductase I: fabI. Alternatively: Decanoyl-[acp] + NADP+ <=> trans-Dec-2-enoyl-[acp] + NADPH + H+ (R04962, EC 1.3.1.10). Catalysed by enoyl-[acyl-carrier protein] reductase I: fabI.
Step 17: Decanoyl-[acp] + Malonyl-[acyl-carrier protein] <=> 3-Oxododecanoyl-[acp]. Decanoyl-[acp] + Malonyl-[acyl-carrier protein] <=> 3-Oxododecanoyl-[acp] + CO2 + Acyl-carrier protein (R04963, EC 2.3.1.179). Catalysed by 3-oxoacyl-[acyl-carrier-protein] synthase II: fabF.
Step 18: 3-Oxododecanoyl-[acp] <=> (3R)-3-Hydroxydodecanoyl-[acyl-carrier protein]. (3R)-3-Hydroxydodecanoyl-[acyl-carrier protein] + NADP+ <=> 3-Oxododecanoyl-[acp] + NADPH + H+ (R04964, EC 1.1.1.100). Catalysed by 3-oxoacyl-[acyl-carrier protein] reductase: fabG.
Step 19: (3R)-3-Hydroxydodecanoyl-[acyl-carrier protein] <=> trans-Dodec-2-enoyl-[acp]. (3R)-3-Hydroxydodecanoyl-[acyl-carrier protein] <=> trans-Dodec-2-enoyl-[acp] + H2O (R04965, EC 4.2.1.59). Catalysed by 3-hydroxyacyl-[acyl-carrier-protein] dehydratase: PMM1336.
Step 20: trans-Dodec-2-enoyl-[acp] <=> Dodecanoyl-[acyl-carrier protein]. Dodecanoyl-[acyl-carrier protein] + NAD+ <=> trans-Dodec-2-enoyl-[acp] + NADH + H+ (R04724, EC 1.3.1.9). Catalysed by enoyl-[acyl-carrier protein] reductase I: fabI. Alternatively: Dodecanoyl-[acyl-carrier protein] + NADP+ <=> trans-Dodec-2-enoyl-[acp] + NADPH + H+ (R04725, EC 1.3.1.10). Catalysed by enoyl-[acyl-carrier protein] reductase I: fabI.
Step 21: Dodecanoyl-[acyl-carrier protein] + Malonyl-[acyl-carrier protein] <=> 3-Oxotetradecanoyl-[acp]. Dodecanoyl-[acyl-carrier protein] + Malonyl-[acyl-carrier protein] <=> 3-Oxotetradecanoyl-[acp] + CO2 + Acyl-carrier protein (R04726, EC 2.3.1.179). Catalysed by 3-oxoacyl-[acyl-carrier-protein] synthase II: fabF.
Step 22: 3-Oxotetradecanoyl-[acp] <=> (3R)-3-Hydroxytetradecanoyl-[acyl-carrier protein]. (3R)-3-Hydroxytetradecanoyl-[acyl-carrier protein] + NADP+ <=> 3-Oxotetradecanoyl-[acp] + NADPH + H+ (R04566, EC 1.1.1.100). Catalysed by 3-oxoacyl-[acyl-carrier protein] reductase: fabG.
Step 23: (3R)-3-Hydroxytetradecanoyl-[acyl-carrier protein] <=> trans-Tetradec-2-enoyl-[acp]. (3R)-3-Hydroxytetradecanoyl-[acyl-carrier protein] <=> trans-Tetradec-2-enoyl-[acp] + H2O (R04568, EC 4.2.1.59). Catalysed by 3-hydroxyacyl-[acyl-carrier-protein] dehydratase: PMM1336.
Step 24: trans-Tetradec-2-enoyl-[acp] <=> Tetradecanoyl-[acp]. Tetradecanoyl-[acp] + NAD+ <=> trans-Tetradec-2-enoyl-[acp] + NADH + H+ (R04966, EC 1.3.1.9). Catalysed by enoyl-[acyl-carrier protein] reductase I: fabI. Alternatively: Tetradecanoyl-[acp] + NADP+ <=> trans-Tetradec-2-enoyl-[acp] + NADPH + H+ (R04967, EC 1.3.1.10). Catalysed by enoyl-[acyl-carrier protein] reductase I: fabI.
Step 25: Tetradecanoyl-[acp] + Malonyl-[acyl-carrier protein] <=> 3-Oxohexadecanoyl-[acp]. Tetradecanoyl-[acp] + Malonyl-[acyl-carrier protein] <=> 3-Oxohexadecanoyl-[acp] + CO2 + Acyl-carrier protein (R04968, EC 2.3.1.179). Catalysed by 3-oxoacyl-[acyl-carrier-protein] synthase II: fabF.
Step 26: 3-Oxohexadecanoyl-[acp] <=> (3R)-3-Hydroxypalmitoyl-[acyl-carrier protein]. (3R)-3-Hydroxypalmitoyl-[acyl-carrier protein] + NADP+ <=> 3-Oxohexadecanoyl-[acp] + NADPH + H+ (R04543, EC 1.1.1.100). Catalysed by 3-oxoacyl-[acyl-carrier protein] reductase: fabG.
Step 27: (3R)-3-Hydroxypalmitoyl-[acyl-carrier protein] <=> trans-Hexadec-2-enoyl-[acp]. (3R)-3-Hydroxypalmitoyl-[acyl-carrier protein] <=> trans-Hexadec-2-enoyl-[acp] + H2O (R04544, EC 4.2.1.59). Catalysed by 3-hydroxyacyl-[acyl-carrier-protein] dehydratase: PMM1336.
Step 28: trans-Hexadec-2-enoyl-[acp] <=> Hexadecanoyl-[acp]. Hexadecanoyl-[acp] + NAD+ <=> trans-Hexadec-2-enoyl-[acp] + NADH + H+ (R04969, EC 1.3.1.9). Catalysed by enoyl-[acyl-carrier protein] reductase I: fabI. Alternatively: Hexadecanoyl-[acp] + NADP+ <=> trans-Hexadec-2-enoyl-[acp] + NADPH + H+ (R04970, EC 1.3.1.10). Catalysed by enoyl-[acyl-carrier protein] reductase I: fabI.

## Reductive pentose phosphate cycle (Calvin cycle) (module M00165, complete in this genome)
Step 1: CO2 + D-Ribulose 1,5-bisphosphate <=> 3-Phospho-D-glycerate. D-Ribulose 1,5-bisphosphate + CO2 + H2O <=> 2 3-Phospho-D-glycerate (R00024, EC 4.1.1.39). Catalysed by ribulose-bisphosphate carboxylase large chain: rbcL (PMM0550); ribulose-bisphosphate carboxylase small chain: rbcS (PMM0551).
Step 2: 3-Phospho-D-glycerate <=> 3-Phospho-D-glyceroyl phosphate. ATP + 3-Phospho-D-glycerate <=> ADP + 3-Phospho-D-glyceroyl phosphate (R01512, EC 2.7.2.3). Catalysed by phosphoglycerate kinase: pgk (PMM0195).
Step 3: 3-Phospho-D-glyceroyl phosphate <=> D-Glyceraldehyde 3-phosphate. D-Glyceraldehyde 3-phosphate + Orthophosphate + NAD+ <=> 3-Phospho-D-glyceroyl phosphate + NADH + H+ (R01061, EC 1.2.1.59). Catalysed by glyceraldehyde-3-phosphate dehydrogenase (NAD(P)+) (phosphorylating): gap2 (PMM0023). Alternatively: D-Glyceraldehyde 3-phosphate + Orthophosphate + NADP+ <=> 3-Phospho-D-glyceroyl phosphate + NADPH + H+ (R01063, EC 1.2.1.59). Catalysed by glyceraldehyde-3-phosphate dehydrogenase (NAD(P)+) (phosphorylating): gap2.
Step 4: D-Glyceraldehyde 3-phosphate <=> Glycerone phosphate (R01015, EC 5.3.1.1). Catalysed by triosephosphate isomerase (TIM): tpi (PMM0829).
Step 5: D-Glyceraldehyde 3-phosphate + Glycerone phosphate <=> D-Fructose 1,6-bisphosphate. D-Fructose 1,6-bisphosphate <=> Glycerone phosphate + D-Glyceraldehyde 3-phosphate (R01068, EC 4.1.2.13). Catalysed by fructose-bisphosphate aldolase, class II: cbbA (PMM0781).
Step 6: D-Fructose 1,6-bisphosphate <=> D-Fructose 6-phosphate. D-Fructose 1,6-bisphosphate + H2O <=> D-Fructose 6-phosphate + Orthophosphate (R00762, EC 3.1.3.11). Catalysed by fructose-1,6-bisphosphatase II / sedoheptulose-1,7-bisphosphatase: glpX (PMM0767).
Step 7: D-Fructose 6-phosphate + D-Glyceraldehyde 3-phosphate <=> D-Erythrose 4-phosphate + D-Xylulose 5-phosphate (R01067, EC 2.2.1.1). Catalysed by transketolase: PMM1235, PMM1236, tktA (PMM1610).
Step 8: D-Erythrose 4-phosphate + Glycerone phosphate <=> Sedoheptulose 1,7-bisphosphate. Sedoheptulose 1,7-bisphosphate <=> Glycerone phosphate + D-Erythrose 4-phosphate (R01829, EC 4.1.2.13). Catalysed by fructose-bisphosphate aldolase, class II: cbbA.
Step 9: From the product of step 7: D-Erythrose 4-phosphate + D-Fructose 6-phosphate <=> Sedoheptulose 7-phosphate + D-Glyceraldehyde 3-phosphate. Sedoheptulose 7-phosphate + D-Glyceraldehyde 3-phosphate <=> D-Erythrose 4-phosphate + D-Fructose 6-phosphate (R08575, EC 2.2.1.2). Catalysed by transaldolase: tal (PMM0519).
Step 10: From the product of step 8: Sedoheptulose 1,7-bisphosphate <=> Sedoheptulose 7-phosphate. Sedoheptulose 1,7-bisphosphate + H2O <=> Sedoheptulose 7-phosphate + Orthophosphate (R01845, EC 3.1.3.11, 3.1.3.37). Catalysed by fructose-1,6-bisphosphatase II / sedoheptulose-1,7-bisphosphatase: glpX.
Step 11: Sedoheptulose 7-phosphate + D-Glyceraldehyde 3-phosphate <=> D-Ribose 5-phosphate + D-Xylulose 5-phosphate (R01641, EC 2.2.1.1). Catalysed by transketolase: PMM1235, PMM1236, tktA.
Step 12: D-Ribose 5-phosphate <=> D-Ribulose 5-phosphate (R01056, EC 5.3.1.6). Catalysed by ribose 5-phosphate isomerase A: rpiA (PMM1489).
Step 13: From the product of step 11: D-Xylulose 5-phosphate <=> D-Ribulose 5-phosphate. D-Ribulose 5-phosphate <=> D-Xylulose 5-phosphate (R01529, EC 5.1.3.1). Catalysed by ribulose-phosphate 3-epimerase: rpe (PMM0766).
Step 14: D-Ribulose 5-phosphate <=> D-Ribulose 1,5-bisphosphate. ATP + D-Ribulose 5-phosphate <=> ADP + D-Ribulose 1,5-bisphosphate (R01523, EC 2.7.1.19). Catalysed by phosphoribulokinase: prk (PMM0785).

## De novo purine biosynthesis, PRPP + glutamine => IMP (module M00048, complete in this genome)
Step 1: 5-Phospho-alpha-D-ribose 1-diphosphate + L-Glutamine <=> 5-Phosphoribosylamine. 5-Phosphoribosylamine + Diphosphate + L-Glutamate <=> L-Glutamine + 5-Phospho-alpha-D-ribose 1-diphosphate + H2O (R01072, EC 2.4.2.14). Catalysed by amidophosphoribosyltransferase: purF (PMM0004).
Step 2: 5-Phosphoribosylamine <=> 5'-Phosphoribosylglycinamide. ATP + 5-Phosphoribosylamine + Glycine <=> ADP + Orthophosphate + 5'-Phosphoribosylglycinamide (R04144, EC 6.3.4.13). Catalysed by phosphoribosylamine---glycine ligase: purD (PMM1340).
Step 3: 5'-Phosphoribosylglycinamide <=> 5'-Phosphoribosyl-N-formylglycinamide. 10-Formyltetrahydrofolate + 5'-Phosphoribosylglycinamide <=> Tetrahydrofolate + 5'-Phosphoribosyl-N-formylglycinamide (R04325, EC 2.1.2.2). Catalysed by phosphoribosylglycinamide formyltransferase 1: purN (PMM0891). Alternatively: Formate + ATP + 5'-Phosphoribosylglycinamide <=> ADP + Orthophosphate + 5'-Phosphoribosyl-N-formylglycinamide (R06974, EC 6.3.1.21). Catalysed by phosphoribosylglycinamide formyltransferase 2: purT (PMM1004).
Step 4: 5'-Phosphoribosyl-N-formylglycinamide <=> 2-(Formamido)-N1-(5'-phosphoribosyl)acetamidine. ATP + 5'-Phosphoribosyl-N-formylglycinamide + L-Glutamine + H2O <=> ADP + Orthophosphate + 2-(Formamido)-N1-(5'-phosphoribosyl)acetamidine + L-Glutamate (R04463, EC 6.3.5.3). Catalysed by phosphoribosylformylglycinamidine synthase subunit PurS: PMM0779; phosphoribosylformylglycinamidine synthase subunit PurQ / glutaminase: purQ_(purL (PMM0780); phosphoribosylformylglycinamidine synthase subunit PurL: purL (PMM0003).
Step 5: 2-(Formamido)-N1-(5'-phosphoribosyl)acetamidine <=> Aminoimidazole ribotide. ATP + 2-(Formamido)-N1-(5'-phosphoribosyl)acetamidine <=> ADP + Orthophosphate + Aminoimidazole ribotide (R04208, EC 6.3.3.1). Catalysed by phosphoribosylformylglycinamidine cyclo-ligase: purM (PMM1589).
Step 6: Aminoimidazole ribotide <=> 5-Carboxyamino-1-(5-phospho-D-ribosyl)imidazole. ATP + Aminoimidazole ribotide + HCO3- <=> ADP + Orthophosphate + 5-Carboxyamino-1-(5-phospho-D-ribosyl)imidazole (R07404, EC 6.3.4.18). Catalysed by 5-(carboxyamino)imidazole ribonucleotide synthase: purK (PMM0683).
Step 7: 5-Carboxyamino-1-(5-phospho-D-ribosyl)imidazole <=> 1-(5-Phospho-D-ribosyl)-5-amino-4-imidazolecarboxylate (R07405, EC 5.4.99.18). Catalysed by 5-(carboxyamino)imidazole ribonucleotide mutase: purE (PMM0167).
Step 8: 1-(5-Phospho-D-ribosyl)-5-amino-4-imidazolecarboxylate <=> 1-(5'-Phosphoribosyl)-5-amino-4-(N-succinocarboxamide)-imidazole. ATP + 1-(5-Phospho-D-ribosyl)-5-amino-4-imidazolecarboxylate + L-Aspartate <=> ADP + Orthophosphate + 1-(5'-Phosphoribosyl)-5-amino-4-(N-succinocarboxamide)-imidazole (R04591, EC 6.3.2.6). Catalysed by phosphoribosylaminoimidazole-succinocarboxamide synthase: purC (PMM1339).
Step 9: 1-(5'-Phosphoribosyl)-5-amino-4-(N-succinocarboxamide)-imidazole <=> 1-(5'-Phosphoribosyl)-5-amino-4-imidazolecarboxamide. 1-(5'-Phosphoribosyl)-5-amino-4-(N-succinocarboxamide)-imidazole <=> Fumarate + 1-(5'-Phosphoribosyl)-5-amino-4-imidazolecarboxamide (R04559, EC 4.3.2.2). Catalysed by adenylosuccinate lyase: purB (PMM1465).
Step 10: 1-(5'-Phosphoribosyl)-5-amino-4-imidazolecarboxamide <=> 1-(5'-Phosphoribosyl)-5-formamido-4-imidazolecarboxamide. 10-Formyltetrahydrofolate + 1-(5'-Phosphoribosyl)-5-amino-4-imidazolecarboxamide <=> Tetrahydrofolate + 1-(5'-Phosphoribosyl)-5-formamido-4-imidazolecarboxamide (R04560, EC 2.1.2.3). Catalysed by phosphoribosylaminoimidazolecarboxamide formyltransferase / IMP cyclohydrolase: purH (PMM0266).
Step 11: 1-(5'-Phosphoribosyl)-5-formamido-4-imidazolecarboxamide <=> IMP. IMP + H2O <=> 1-(5'-Phosphoribosyl)-5-formamido-4-imidazolecarboxamide (R01127, EC 3.5.4.10). Catalysed by phosphoribosylaminoimidazolecarboxamide formyltransferase / IMP cyclohydrolase: purH.

## Pentose phosphate pathway (Pentose phosphate cycle) (module M00004, complete in this genome)
Step 1: beta-D-Glucose 6-phosphate <=> D-Glucono-1,5-lactone 6-phosphate. beta-D-Glucose 6-phosphate + NADP+ <=> D-Glucono-1,5-lactone 6-phosphate + NADPH + H+ (R02736, EC 1.1.1.363, 1.1.1.49). Catalysed by glucose-6-phosphate 1-dehydrogenase: zwf (PMM1074). Alternatively: beta-D-Glucose 6-phosphate + NAD+ <=> D-Glucono-1,5-lactone 6-phosphate + NADH + H+ (R10907, EC 1.1.1.363). Catalysed by glucose-6-phosphate 1-dehydrogenase: zwf.
Step 2: D-Glucono-1,5-lactone 6-phosphate <=> 6-Phospho-D-gluconate. D-Glucono-1,5-lactone 6-phosphate + H2O <=> 6-Phospho-D-gluconate (R02035, EC 3.1.1.31). Catalysed by 6-phosphogluconolactonase: PMM0771.
Step 3: 6-Phospho-D-gluconate <=> D-Ribulose 5-phosphate. 6-Phospho-D-gluconate + NADP+ <=> D-Ribulose 5-phosphate + CO2 + NADPH + H+ (R01528, EC 1.1.1.44). Catalysed by 6-phosphogluconate dehydrogenase: gnd (PMM0770). Alternatively: 6-Phospho-D-gluconate + NAD+ <=> D-Ribulose 5-phosphate + CO2 + NADH + H+ (R10221, EC 1.1.1.343). Catalysed by 6-phosphogluconate dehydrogenase: gnd.
Step 4: D-Ribulose 5-phosphate <=> D-Xylulose 5-phosphate. Reaction R01529 (rpe), as in step 13 of module M00165.
Step 5: From the product of step 3: D-Ribulose 5-phosphate <=> D-Ribose 5-phosphate. Reaction R01056 (rpiA), as in step 12 of module M00165.
Step 6: D-Ribose 5-phosphate + D-Xylulose 5-phosphate <=> Sedoheptulose 7-phosphate + D-Glyceraldehyde 3-phosphate. Reaction R01641 (PMM1235, PMM1236, tktA), as in step 11 of module M00165.
Step 7: Sedoheptulose 7-phosphate + D-Glyceraldehyde 3-phosphate <=> D-Erythrose 4-phosphate + D-Fructose 6-phosphate. Reaction R08575 (tal), as in step 9 of module M00165.
Step 8: D-Erythrose 4-phosphate + D-Xylulose 5-phosphate <=> D-Fructose 6-phosphate + D-Glyceraldehyde 3-phosphate. Reaction R01067 (PMM1235, PMM1236, tktA), as in step 7 of module M00165.
Step 9: D-Fructose 6-phosphate <=> alpha-D-Glucose 6-phosphate. alpha-D-Glucose 6-phosphate <=> D-Fructose 6-phosphate (R13199, EC 5.3.1.9). Catalysed by glucose-6-phosphate isomerase: pgi (PMM0890).
Step 10: alpha-D-Glucose 6-phosphate <=> beta-D-Glucose 6-phosphate (R02739, EC 5.3.1.9). Catalysed by glucose-6-phosphate isomerase: pgi.

## Valine/isoleucine biosynthesis, pyruvate => valine / 2-oxobutanoate => isoleucine (module M00019, complete in this genome)
Step 1: Pyruvate <=> (S)-2-Acetolactate. (S)-2-Acetolactate + CO2 <=> 2 Pyruvate (R00226, EC 2.2.1.6). Catalysed by acetolactate synthase I/II/III large subunit: ilvH (PMM0526); acetolactate synthase I/III small subunit: ilvH (PMM1154).
Step 2: (S)-2-Acetolactate <=> 3-Hydroxy-3-methyl-2-oxobutanoic acid (R05071, EC 1.1.1.86). Catalysed by ketol-acid reductoisomerase: ilvC (PMM1315).
Step 3: 3-Hydroxy-3-methyl-2-oxobutanoic acid => (R)-2,3-Dihydroxy-3-methylbutanoate. (R)-2,3-Dihydroxy-3-methylbutanoate + NADP+ <=> 3-Hydroxy-3-methyl-2-oxobutanoic acid + NADPH + H+ (R04440, EC 1.1.1.86). Catalysed by ketol-acid reductoisomerase: ilvC.
Alternative to steps 2-3: (S)-2-Acetolactate => (R)-2,3-Dihydroxy-3-methylbutanoate. (R)-2,3-Dihydroxy-3-methylbutanoate + NADP+ <=> (S)-2-Acetolactate + NADPH + H+ (R04439, EC 1.1.1.86). Catalysed by ketol-acid reductoisomerase: ilvC.
Step 4: (R)-2,3-Dihydroxy-3-methylbutanoate <=> 3-Methyl-2-oxobutanoic acid. (R)-2,3-Dihydroxy-3-methylbutanoate <=> 3-Methyl-2-oxobutanoic acid + H2O (R04441, EC 4.2.1.9). Catalysed by dihydroxy-acid dehydratase: ilvD (PMM0774).
Step 5: 3-Methyl-2-oxobutanoic acid <=> L-Valine. L-Valine + 2-Oxoglutarate <=> 3-Methyl-2-oxobutanoic acid + L-Glutamate (R01214, EC 2.6.1.42). Catalysed by branched-chain amino acid aminotransferase: ilvE (PMM0878).
Step 6: New starting compound: 2-Oxobutanoate <=> (S)-2-Aceto-2-hydroxybutanoate. Pyruvate + 2-Oxobutanoate <=> (S)-2-Aceto-2-hydroxybutanoate + CO2 (R08648, EC 2.2.1.6). Catalysed by acetolactate synthase I/II/III large subunit: ilvH; acetolactate synthase I/III small subunit: ilvH.
Step 7: (S)-2-Aceto-2-hydroxybutanoate <=> (R)-3-Hydroxy-3-methyl-2-oxopentanoate (R05069, EC 1.1.1.86). Catalysed by ketol-acid reductoisomerase: ilvC.
Step 8: (R)-3-Hydroxy-3-methyl-2-oxopentanoate => (R)-2,3-Dihydroxy-3-methylpentanoate. (R)-2,3-Dihydroxy-3-methylpentanoate + NADP+ <=> (R)-3-Hydroxy-3-methyl-2-oxopentanoate + NADPH + H+ (R05068, EC 1.1.1.86). Catalysed by ketol-acid reductoisomerase: ilvC.
Step 9: (R)-2,3-Dihydroxy-3-methylpentanoate <=> (S)-3-Methyl-2-oxopentanoic acid. (R)-2,3-Dihydroxy-3-methylpentanoate <=> (S)-3-Methyl-2-oxopentanoic acid + H2O (R05070, EC 4.2.1.9). Catalysed by dihydroxy-acid dehydratase: ilvD.
Step 10: (S)-3-Methyl-2-oxopentanoic acid <=> L-Isoleucine. L-Isoleucine + 2-Oxoglutarate <=> (S)-3-Methyl-2-oxopentanoic acid + L-Glutamate (R02199, EC 2.6.1.42). Catalysed by branched-chain amino acid aminotransferase: ilvE.

## Lycopene biosynthesis, geranylgeranyl-PP => lycopene (module M00097, complete in this genome)
Step 1: Geranylgeranyl diphosphate <=> Prephytoene diphosphate. 2 Geranylgeranyl diphosphate <=> Diphosphate + Prephytoene diphosphate (R02065, EC 2.5.1.32). Catalysed by 15-cis-phytoene synthase: crtB (PMM0143).
Step 2: Prephytoene diphosphate <=> 15-cis-Phytoene. Prephytoene diphosphate <=> Diphosphate + 15-cis-Phytoene (R04218, EC 2.5.1.32). Catalysed by 15-cis-phytoene synthase: crtB.
Step 3: 15-cis-Phytoene <=> 15,9'-dicis-Phytofluene. 15-cis-Phytoene + Plastoquinone <=> 15,9'-dicis-Phytofluene + Plastoquinol (R09653, EC 1.3.5.5). Catalysed by 15-cis-phytoene desaturase: pds (PMM0144).
Step 4: 15,9'-dicis-Phytofluene <=> 9,15,9'-tricis-zeta-Carotene. 15,9'-dicis-Phytofluene + Plastoquinone <=> 9,15,9'-tricis-zeta-Carotene + Plastoquinol (R09654, EC 1.3.5.5). Catalysed by 15-cis-phytoene desaturase: pds.
Step 5: 9,15,9'-tricis-zeta-Carotene <=> 9,9'-dicis-zeta-Carotene (R09655, EC 5.2.1.12). Catalysed by zeta-carotene isomerase: PMM0148.
Step 6: 9,9'-dicis-zeta-Carotene <=> 7,9,9'-tricis-Neurosporene. 9,9'-dicis-zeta-Carotene + Quinone <=> 7,9,9'-tricis-Neurosporene + Hydroquinone (R09656, EC 1.3.5.6). Catalysed by zeta-carotene desaturase: crtQ (PMM0115).
Step 7: 7,9,9'-tricis-Neurosporene <=> 7,9,7',9'-tetracis-Lycopene. 7,9,9'-tricis-Neurosporene + Quinone <=> 7,9,7',9'-tetracis-Lycopene + Hydroquinone (R09658, EC 1.3.5.6). Catalysed by zeta-carotene desaturase: crtQ.
Step 8: 7,9,7',9'-tetracis-Lycopene <=> Lycopene (R07512, EC 5.2.1.13). Catalysed by prolycopene isomerase: crtH (PMM1115).
Step 9: From the product of step 2: 15-cis-Phytoene <=> all-trans-Phytofluene. Reaction R09692. No gene is listed for this step.
Step 10: all-trans-Phytofluene <=> all-trans-zeta-Carotene. all-trans-Phytofluene + Acceptor <=> all-trans-zeta-Carotene + Reduced acceptor (R04787, EC 1.3.5.5). Catalysed by 15-cis-phytoene desaturase: pds.
Step 11: all-trans-zeta-Carotene <=> all-trans-Neurosporene. all-trans-zeta-Carotene + Reduced acceptor + Oxygen <=> all-trans-Neurosporene + 2 H2O + Acceptor (R04798, EC 1.3.5.6). Catalysed by zeta-carotene desaturase: crtQ.
Step 12: all-trans-Neurosporene <=> Lycopene. all-trans-Neurosporene + Reduced acceptor + Oxygen <=> Lycopene + Acceptor + 2 H2O (R04800, EC 1.3.5.6). Catalysed by zeta-carotene desaturase: crtQ.

## Heme biosynthesis, plants and bacteria, glutamate => heme (module M00121, complete in this genome)
Step 1: L-Glutamate <=> L-Glutamyl-tRNA(Glu). tRNA(Glu) + L-Glutamate + ATP <=> L-Glutamyl-tRNA(Glu) + Diphosphate + AMP (R05578, EC 6.1.1.17). Catalysed by glutamyl-tRNA synthetase: gltX (PMM0473).
Step 2: L-Glutamyl-tRNA(Glu) <=> (S)-4-Amino-5-oxopentanoate. L-Glutamyl-tRNA(Glu) + NADPH + H+ <=> (S)-4-Amino-5-oxopentanoate + tRNA(Glu) + NADP+ (R04109, EC 1.2.1.70). Catalysed by glutamyl-tRNA reductase: hemA (PMM0768).
Step 3: (S)-4-Amino-5-oxopentanoate <=> 5-Aminolevulinate. 5-Aminolevulinate <=> (S)-4-Amino-5-oxopentanoate (R02272, EC 5.4.3.8). Catalysed by glutamate-1-semialdehyde 2,1-aminomutase: hemL (PMM0483).
Step 4: 5-Aminolevulinate <=> Porphobilinogen. 2 5-Aminolevulinate <=> Porphobilinogen + 2 H2O (R00036, EC 4.2.1.24). Catalysed by porphobilinogen synthase: PMM0215.
Step 5: Porphobilinogen <=> Hydroxymethylbilane. 4 Porphobilinogen + H2O <=> Hydroxymethylbilane + 4 Ammonia (R00084, EC 2.5.1.61). Catalysed by hydroxymethylbilane synthase: hemC (PMM0495).
Step 6: Hydroxymethylbilane <=> Uroporphyrinogen III. Hydroxymethylbilane <=> Uroporphyrinogen III + H2O (R03165, EC 4.2.1.75). Catalysed by uroporphyrinogen-III synthase: hemD (PMM0113).
Step 7: Uroporphyrinogen III <=> Coproporphyrinogen III. Uroporphyrinogen III <=> Coproporphyrinogen III + 4 CO2 (R03197, EC 4.1.1.37). Catalysed by uroporphyrinogen decarboxylase: hemE (PMM0583).
Step 8: Coproporphyrinogen III <=> Protoporphyrinogen IX. Coproporphyrinogen III + Oxygen <=> Protoporphyrinogen IX + 2 CO2 + 2 H2O (R03220, EC 1.3.3.3). Catalysed by coproporphyrinogen III oxidase: hemF (PMM1582).
Step 9: Protoporphyrinogen IX <=> Protoporphyrin. Protoporphyrinogen IX + 3 Acceptor <=> Protoporphyrin + 3 Reduced acceptor (R12605, EC 1.3.99.-). Catalysed by protoporphyrinogen IX oxidase: PMM0881.
Step 10: Protoporphyrin <=> Heme. Protoporphyrin + Fe2+ <=> Heme + 2 H+ (R00310, EC 4.98.1.1). Catalysed by protoporphyrin/coproporphyrin ferrochelatase: PMM0525.

## Pimeloyl-ACP biosynthesis, BioC-BioH pathway, malonyl-ACP => pimeloyl-ACP (module M00572, complete in this genome)
Step 1: Malonyl-[acyl-carrier protein] <=> Malonyl-[acp] methyl ester. S-Adenosyl-L-methionine + Malonyl-[acyl-carrier protein] <=> S-Adenosyl-L-homocysteine + Malonyl-[acp] methyl ester (R09543, EC 2.1.1.197). Catalysed by malonyl-CoA O-methyltransferase: PMM1470.
Step 2: Malonyl-[acp] methyl ester <=> 3-Ketoglutaryl-[acp] methyl ester. Malonyl-[acp] methyl ester + Malonyl-[acyl-carrier protein] <=> 3-Ketoglutaryl-[acp] methyl ester + CO2 + Acyl-carrier protein (R10115, EC 2.3.1.179). Catalysed by 3-oxoacyl-[acyl-carrier-protein] synthase II: fabF.
Step 3: 3-Ketoglutaryl-[acp] methyl ester <=> 3-Hydroxyglutaryl-[acp] methyl ester. 3-Ketoglutaryl-[acp] methyl ester + NADPH + H+ <=> 3-Hydroxyglutaryl-[acp] methyl ester + NADP+ (R10116, EC 1.1.1.100). Catalysed by 3-oxoacyl-[acyl-carrier protein] reductase: fabG.
Step 4: 3-Hydroxyglutaryl-[acp] methyl ester <=> Enoylglutaryl-[acp] methyl ester. 3-Hydroxyglutaryl-[acp] methyl ester <=> Enoylglutaryl-[acp] methyl ester + H2O (R10117, EC 4.2.1.59). Catalysed by 3-hydroxyacyl-[acyl-carrier-protein] dehydratase: PMM1336.
Step 5: Enoylglutaryl-[acp] methyl ester <=> Glutaryl-[acp] methyl ester. Enoylglutaryl-[acp] methyl ester + NADPH + H+ <=> Glutaryl-[acp] methyl ester + NADP+ (R10118, EC 1.3.1.10). Catalysed by enoyl-[acyl-carrier protein] reductase I: fabI.
Step 6: Glutaryl-[acp] methyl ester <=> 3-Ketopimeloyl-[acp] methyl ester. Glutaryl-[acp] methyl ester + Malonyl-[acyl-carrier protein] <=> 3-Ketopimeloyl-[acp] methyl ester + CO2 + Acyl-carrier protein (R10119, EC 2.3.1.179). Catalysed by 3-oxoacyl-[acyl-carrier-protein] synthase II: fabF.
Step 7: 3-Ketopimeloyl-[acp] methyl ester <=> 3-Hydroxypimeloyl-[acp] methyl ester. 3-Ketopimeloyl-[acp] methyl ester + NADPH + H+ <=> 3-Hydroxypimeloyl-[acp] methyl ester + NADP+ (R10120, EC 1.1.1.100). Catalysed by 3-oxoacyl-[acyl-carrier protein] reductase: fabG.
Step 8: 3-Hydroxypimeloyl-[acp] methyl ester <=> Enoylpimeloyl-[acp] methyl ester. 3-Hydroxypimeloyl-[acp] methyl ester <=> Enoylpimeloyl-[acp] methyl ester + H2O (R10121, EC 4.2.1.59). Catalysed by 3-hydroxyacyl-[acyl-carrier-protein] dehydratase: PMM1336.
Step 9: Enoylpimeloyl-[acp] methyl ester <=> Pimeloyl-[acyl-carrier protein] methyl ester. Enoylpimeloyl-[acp] methyl ester + NADPH + H+ <=> Pimeloyl-[acyl-carrier protein] methyl ester + NADP+ (R10122, EC 1.3.1.10). Catalysed by enoyl-[acyl-carrier protein] reductase I: fabI.
Step 10: Pimeloyl-[acyl-carrier protein] methyl ester <=> Pimeloyl-[acyl-carrier protein]. Pimeloyl-[acyl-carrier protein] methyl ester + H2O <=> Pimeloyl-[acyl-carrier protein] + Methanol (R09725, EC 3.1.1.85). Catalysed by pimeloyl-[acyl-carrier protein] methyl ester esterase: PMM1469.

## Lysine biosynthesis, DAP aminotransferase pathway, aspartate => lysine (module M00527, complete in this genome)
Step 1: L-Aspartate <=> 4-Phospho-L-aspartate. ATP + L-Aspartate <=> ADP + 4-Phospho-L-aspartate (R00480, EC 2.7.2.4). Catalysed by aspartate kinase: lysC (PMM1648).
Step 2: 4-Phospho-L-aspartate <=> L-Aspartate 4-semialdehyde. L-Aspartate 4-semialdehyde + Orthophosphate + NADP+ <=> 4-Phospho-L-aspartate + NADPH + H+ (R02291, EC 1.2.1.11). Catalysed by aspartate-semialdehyde dehydrogenase: asd (PMM1654).
Step 3: L-Aspartate 4-semialdehyde <=> (2S,4S)-4-Hydroxy-2,3,4,5-tetrahydrodipicolinate. L-Aspartate 4-semialdehyde + Pyruvate <=> (2S,4S)-4-Hydroxy-2,3,4,5-tetrahydrodipicolinate + H2O (R10147, EC 4.3.3.7). Catalysed by 4-hydroxy-tetrahydrodipicolinate synthase: dapA (PMM1653).
Step 4: (2S,4S)-4-Hydroxy-2,3,4,5-tetrahydrodipicolinate <=> 2,3,4,5-Tetrahydrodipicolinate. 2,3,4,5-Tetrahydrodipicolinate + NAD+ + H2O <=> (2S,4S)-4-Hydroxy-2,3,4,5-tetrahydrodipicolinate + NADH + H+ (R04198, EC 1.17.1.8). Catalysed by 4-hydroxy-tetrahydrodipicolinate reductase: dapB (PMM0832). Alternatively: 2,3,4,5-Tetrahydrodipicolinate + NADP+ + H2O <=> (2S,4S)-4-Hydroxy-2,3,4,5-tetrahydrodipicolinate + NADPH + H+ (R04199, EC 1.17.1.8). Catalysed by 4-hydroxy-tetrahydrodipicolinate reductase: dapB.
Step 5: 2,3,4,5-Tetrahydrodipicolinate <=> LL-2,6-Diaminoheptanedioate. LL-2,6-Diaminoheptanedioate + 2-Oxoglutarate <=> 2,3,4,5-Tetrahydrodipicolinate + L-Glutamate + H2O (R07613, EC 2.6.1.83). Catalysed by LL-diaminopimelate aminotransferase: PMM1500.
Step 6: LL-2,6-Diaminoheptanedioate <=> meso-2,6-Diaminoheptanedioate (R02735, EC 5.1.1.7). Catalysed by diaminopimelate epimerase: dapF (PMM0888).
Step 7: meso-2,6-Diaminoheptanedioate <=> L-Lysine. meso-2,6-Diaminoheptanedioate <=> L-Lysine + CO2 (R00451, EC 4.1.1.20). Catalysed by diaminopimelate decarboxylase: lysA (PMM1090).

## PreQ1 biosynthesis, GTP => 7-Aminomethyl-7-deazaguanine (module M00988, complete in this genome)
Step 1: GTP <=> Formamidopyrimidine nucleoside triphosphate. GTP + H2O <=> Formamidopyrimidine nucleoside triphosphate (R00428, EC 3.5.4.16). Catalysed by GTP cyclohydrolase IA: folE (PMM0536).
Step 2: Formamidopyrimidine nucleoside triphosphate <=> 2,5-Diaminopyrimidine nucleoside triphosphate. Formamidopyrimidine nucleoside triphosphate + H2O <=> 2,5-Diaminopyrimidine nucleoside triphosphate + Formate (R05046, EC 3.5.4.16). Catalysed by GTP cyclohydrolase IA: folE.
Step 3: 2,5-Diaminopyrimidine nucleoside triphosphate <=> 2,5-Diamino-6-(5'-triphosphoryl-3',4'-trihydroxy-2'-oxopentyl)-amino-4-oxopyrimidine (R05048, EC 3.5.4.16). Catalysed by GTP cyclohydrolase IA: folE.
Step 4: 2,5-Diamino-6-(5'-triphosphoryl-3',4'-trihydroxy-2'-oxopentyl)-amino-4-oxopyrimidine <=> 7,8-Dihydroneopterin 3'-triphosphate. 7,8-Dihydroneopterin 3'-triphosphate + H2O <=> 2,5-Diamino-6-(5'-triphosphoryl-3',4'-trihydroxy-2'-oxopentyl)-amino-4-oxopyrimidine (R04639, EC 3.5.4.16). Catalysed by GTP cyclohydrolase IA: folE.
Step 5: 7,8-Dihydroneopterin 3'-triphosphate <=> 6-Carboxy-5,6,7,8-tetrahydropterin. 7,8-Dihydroneopterin 3'-triphosphate + H2O <=> 6-Carboxy-5,6,7,8-tetrahydropterin + Acetaldehyde + Triphosphate (R09959, EC 4.1.2.50). Catalysed by 6-pyruvoyltetrahydropterin/6-carboxytetrahydropterin synthase: PMM0106, PMM0579.
Step 6: 6-Carboxy-5,6,7,8-tetrahydropterin <=> 7-Carboxy-7-carbaguanine. 6-Carboxy-5,6,7,8-tetrahydropterin <=> 7-Carboxy-7-carbaguanine + Ammonia (R10002, EC 4.3.99.3). Catalysed by 7-carboxy-7-deazaguanine synthase: PMM1690.
Step 7: 7-Carboxy-7-carbaguanine <=> 7-Cyano-7-carbaguanine. 2 ATP + Ammonia + 7-Carboxy-7-carbaguanine <=> 2 AMP + 2 Diphosphate + 7-Cyano-7-carbaguanine (R09978, EC 6.3.4.20). Catalysed by 7-cyano-7-deazaguanine synthase: PMM1691.
Step 8: 7-Cyano-7-carbaguanine <=> 7-Aminomethyl-7-carbaguanine. 7-Aminomethyl-7-carbaguanine + 2 NADP+ <=> 7-Cyano-7-carbaguanine + 2 NADPH + 2 H+ (R07605, EC 1.7.1.13). Catalysed by 7-cyano-7-deazaguanine reductase: PMM1461.

## Citrate cycle, first carbon oxidation, oxaloacetate => 2-oxoglutarate (module M00010, complete in this genome)
Step 1: Oxaloacetate + Acetyl-CoA <=> Citrate. Citrate + CoA <=> Acetyl-CoA + H2O + Oxaloacetate (R00351, EC 2.3.3.5). Catalysed by 2-methylcitrate synthase: gltA (PMM0161).
Step 2: Citrate <=> Isocitrate. Citrate <=> cis-Aconitate + H2O (R01325, EC 4.2.1.3). Catalysed by aconitate hydratase 2 / 2-methylisocitrate dehydratase: acnB (PMM1700). Then: Isocitrate <=> cis-Aconitate + H2O (R01900, EC 4.2.1.3). Catalysed by aconitate hydratase 2 / 2-methylisocitrate dehydratase: acnB. Alternatively: Citrate <=> Isocitrate (R01324, EC 4.2.1.3). Catalysed by aconitate hydratase 2 / 2-methylisocitrate dehydratase: acnB.
Step 3: Isocitrate <=> 2-Oxoglutarate. Isocitrate + NADP+ <=> Oxalosuccinate + NADPH + H+ (R01899, EC 1.1.1.42). Catalysed by isocitrate dehydrogenase: icd (PMM1596). Then: Oxalosuccinate <=> 2-Oxoglutarate + CO2 (R00268, EC 1.1.1.42). Catalysed by isocitrate dehydrogenase: icd. Alternatively: Isocitrate + NADP+ <=> 2-Oxoglutarate + CO2 + NADPH + H+ (R00267, EC 1.1.1.42). Catalysed by isocitrate dehydrogenase: icd.

## Glycolysis, core module involving three-carbon compounds (module M00002, complete in this genome)
Step 1: Glycerone phosphate <=> D-Glyceraldehyde 3-phosphate. Reaction R01015 (tpi), as in step 4 of module M00165.
Step 2: D-Glyceraldehyde 3-phosphate <=> 3-Phospho-D-glyceroyl phosphate. Reaction R01061 (gap2), as in step 3 of module M00165. Alternatively: Reaction R01063 (gap2), as in step 3 of module M00165.
Step 3: 3-Phospho-D-glyceroyl phosphate <=> 3-Phospho-D-glycerate. Reaction R01512 (pgk), as in step 2 of module M00165.
